filtered-Reactions.tbl (DriesClose/Validation-PaRMMoSaHN): menaquinol-11 biosynthesis
Organism: an organism or community that the file does not name
3 reactions and 1 gene.

1. rxn04674, EC 2.1.1.163
   S-Adenosyl-L-methionine + Demethylphylloquinone → H+ + S-Adenosyl-homocysteine + Vitamin K1  (cytosol)
   Genes: MAHDIM_09405

2. S-adenosylmethione:2-demthylmenaquinole methyltransferase (menaquinone 8), EC 2.1.1.163
   S-Adenosyl-L-methionine + 2-Demethylmenaquinol 8 → H+ + S-Adenosyl-homocysteine + Menaquinol 8  (cytosol)
   Genes: MAHDIM_09405

3. RXN-9220, EC 2.1.1.163
   S-Adenosyl-L-methionine + 2-[(2E,6E,10E,14E,18E)-3,7,11,15,19,23-hexamethyltetracosa-2,6,10,14,18,22-hexaen-1-yl]naphthalene-1,4-diol → H+ + S-Adenosyl-homocysteine + Menaquinol6  (cytosol)
   Genes: MAHDIM_09405